One subsystem of ModelinRefCondition_dgdg160_c (bgoli/cbmpy-dev), a genome-scale metabolic model of an organism or community that the file does not name: 67 reactions.
The model file names no subsystems; reactions are grouped by the subsystem or pathway that their identifiers have in BiGG, VMH, KEGG or MetaCyc, so a group may be only a fragment of its pathway.

1. thiamine kinase, EC 2.7.1.89
   ATP + Thiamin → ADP + H+ + Thiamin monophosphate  (cytosol)

2. 4-amino-4-deoxychorismate synthase, EC 2.6.1.85
   L-Glutamine + chorismate → L-Glutamate + 4-amino-4-deoxychorismate  (cytosol)

3. 4-aminobenzoate synthase, EC 4.1.3.38
   4-amino-4-deoxychorismate → H+ + Pyruvate + 4-Aminobenzoate  (cytosol)

4. 1-deoxy-D-xylulose 5-phosphate synthase, EC 2.2.1.7
   H+ + Pyruvate + Glyceraldehyde 3-phosphate → CO2 + 1-deoxy-D-xylulose 5-phosphate  (cytosol)

5. thiazole phosphate synthesis
   ATP + L-Cysteine + 1-deoxy-D-xylulose 5-phosphate + L-Tyrosine → H+ + CO2 + H2O + Diphosphate + AMP + L-Alanine + 4-Hydroxy-benzyl alcohol + 4-Methyl-5-(2-phosphoethyl)-thiazole  (cytosol)

6. thiamine-phosphate diphosphorylase, EC 2.5.1.3
   H+ + 4-Methyl-5-(2-phosphoethyl)-thiazole + 2-Methyl-4-amino-5-hydroxymethylpyrimidine diphosphate → Diphosphate + Thiamin monophosphate  (cytosol)

7. 8-amino-7-oxononanoate synthase, EC 2.3.1.47
   H+ + L-Alanine + Pimeloyl-CoA ⇌ CO2 + CoA + 8-Amino-7-oxononanoate  (cytosol)

8. Pyridoxine 5'-phosphate synthase
   NAD+ + 1-deoxy-D-xylulose 5-phosphate + O-Phospho-4-hydroxy-L-threonine → H+ + NADH + CO2 + 2 H2O + Phosphate + Pyridoxine 5'-phosphate  (cytosol)

9. 1-deoxy-D-xylulose reductoisomerase, EC 1.1.1.267
   H+ + NADPH + 1-deoxy-D-xylulose 5-phosphate → NADP+ + 2-C-methyl-D-erythritol 4-phosphate  (cytosol)

10. 2-C-methyl-D-erythritol 4-phosphate cytidylyltransferase, EC 2.7.7.60
   H+ + CTP + 2-C-methyl-D-erythritol 4-phosphate → Diphosphate + 4-(cytidine 5'-diphospho)-2-C-methyl-D-erythritol  (cytosol)

11. 4-(cytidine 5'-diphospho)-2-C-methyl-D-erythritol kinase, EC 2.7.1.148
   ATP + 4-(cytidine 5'-diphospho)-2-C-methyl-D-erythritol → ADP + H+ + 2-phospho-4-(cytidine 5'-diphospho)-2-C-methyl-D-erythritol  (cytosol)

12. 2-C-methyl-D-erythritol 2,4-cyclodiphosphate synthase, EC 4.6.1.12
   2-phospho-4-(cytidine 5'-diphospho)-2-C-methyl-D-erythritol → CMP + 2-C-methyl-D-erythritol 2,4-cyclodiphosphate  (cytosol)

13. Glutamyl-tRNA synthetase, EC 6.1.1, 6.1.1.17, 6.1.1.24
   ATP + L-Glutamate + tRNA (Glu) → Diphosphate + AMP + L-Glutamyl-tRNA(Glu)  (cytosol)

14. glutamyl-tRNA reductase, EC 1.2.1.70
   H+ + NADPH + L-Glutamyl-tRNA(Glu) → NADP+ + L-Glutamate 1-semialdehyde + tRNA (Glu)  (cytosol)

15. gamma-glutamylcysteine synthetase, EC 6.3.2.2
   ATP + L-Glutamate + L-Cysteine → ADP + H+ + Phosphate + gamma-L-Glutamyl-L-cysteine  (cytosol)

16. glutathione synthetase, EC 6.3.2.3
   ATP + Glycine + gamma-L-Glutamyl-L-cysteine → ADP + H+ + Phosphate + Reduced glutathione  (cytosol)

17. dihydrofolate synthase, EC 6.3.2.12, 6.3.2.17
   ATP + L-Glutamate + Dihydropteroate → ADP + H+ + Phosphate + 7,8-Dihydrofolate  (cytosol)

18. dihydrofolate reductase, EC 1.5.1.3
   H+ + NADPH + 7,8-Dihydrofolate ⇌ NADP+ + 5,6,7,8-Tetrahydrofolate  (cytosol)

19. aspartate 1-decarboxylase, EC 4.1.1.11, 4.1.1.15
   H+ + L-Aspartate → CO2 + beta-Alanine  (cytosol)

20. pantothenate synthase, EC 6.3.2.1
   ATP + beta-Alanine + (R)-Pantoate → H+ + Diphosphate + AMP + (R)-Pantothenate  (cytosol)

21. pantothenate kinase, EC 2.7.1.33
   ATP + (R)-Pantothenate → ADP + H+ + D-4'-Phosphopantothenate  (cytosol)

22. dephospho-CoA kinase, EC 2.7.1.24
   ATP + Dephospho-CoA → ADP + H+ + CoA  (cytosol)

23. isochorismate synthase, EC 5.4.4.2
   chorismate ⇌ Isochorismate  (cytosol)

24. 2-succinyl-6-hydroxy-2,4-cyclohexadiene 1-carboxylate synthase
   Isochorismate + Succinate semialdehyde-thiamin diphosphate anion → Pyruvate + Thiamine diphosphate + 2-Succinyl-6-hydroxy-2,4-cyclohexadiene-1-carboxylate  (cytosol)

25. O-succinylbenzoate-CoA synthase, EC 4.2.1.113
   2-Succinyl-6-hydroxy-2,4-cyclohexadiene-1-carboxylate → H2O + o-Succinylbenzoate  (cytosol)

26. o-succinylbenzoate-CoA ligase, EC 6.2.1.26
   ATP + CoA + o-Succinylbenzoate → Diphosphate + AMP + O-Succinylbenzoyl-CoA  (cytosol)

27. naphthoate synthase, EC 4.1.3.36
   O-Succinylbenzoyl-CoA → CoA + 1,4-Dihydroxy-2-naphthoate  (cytosol)

28. 2-oxoglutarate decarboxylase, EC 4.1.1.71
   H+ + 2-Oxoglutarate + Thiamine diphosphate → CO2 + Succinate semialdehyde-thiamin diphosphate anion  (cytosol)

29. nicotinamide-nucleotide adenylyltransferase, EC 2.7.7.1, 2.7.7.18
   ATP + H+ + NMN → NAD+ + Diphosphate  (cytosol)

30. Biotin synthase, EC 2.8.1.6
   S-Adenosyl-L-methionine + Dethiobiotin + Sulfur → H+ + Biotin + 5'-Deoxyadenosine + L-Methionine  (cytosol)

31. isopentenyl-diphosphate D-isomerase, EC 5.3.3.2
   Isopentenyl diphosphate ⇌ Dimethylallyl diphosphate  (cytosol)

32. dimethylallyltranstransferase, EC 2.5.1.1
   Dimethylallyl diphosphate + Isopentenyl diphosphate → Diphosphate + Geranyl diphosphate  (cytosol)

33. geranyltranstransferase, EC 2.5.1.10
   Isopentenyl diphosphate + Geranyl diphosphate → Diphosphate + Farnesyl diphosphate  (cytosol)

34. Heme O synthase, EC 2.5.1.-
   H2O + Protoheme + Farnesyl diphosphate → Diphosphate + Heme O  (cytosol)

35. Heme A synthase, EC 1.3
   H2O + Heme O → 4 H+ + Heme A  (cytosol)

36. Adenosyl cobinamide phosphate guanyltransferase, EC 2.7.7.62
   H+ + Adenosyl cobinamide phosphate + GTP → Adenosine-GDP-cobinamide + Diphosphate  (cytosol)

37. Adenosylcobalamin 5'-phosphate synthase, EC 2.7.8.26
   Adenosine-GDP-cobinamide + N1-(alpha-D-ribosyl)-5,6-dimethylbenzimidazole → H+ + Adenosylcobalamin + GMP  (cytosol)

38. NAD nucleosidase, EC 3.2.2.5, 3.2.2.6, 3.5.1.-
   NAD+ + H2O → H+ + ADPribose + Nicotinamide  (cytosol)

39. L-aspartate oxidase, EC 1.4.3.16
   O2 + L-Aspartate → H+ + Hydrogen peroxide + Iminoaspartate  (cytosol)

40. quinolinate synthase, EC 2.5.1.72
   Iminoaspartate + Dihydroxyacetone phosphate → 2 H2O + Phosphate + Quinolinate  (cytosol)

41. nicotinate-nucleotide diphosphorylase (carboxylating), EC 2.4.2.19
   2 H+ + 5-Phospho-alpha-D-ribose 1-diphosphate + Quinolinate → CO2 + Diphosphate + Nicotinate D-ribonucleotide  (cytosol)

42. 5-amino-6-(5-phosphoribosylamino)uracil reductase, EC 1.1.1.193
   H+ + NADPH + 5-Amino-6-(5'-phosphoribosylamino)uracil → NADP+ + 5-Amino-6-(5'-phosphoribitylamino)uracil  (cytosol)

43. pyrimidine phosphatase, EC 3.1.3.-, 3.1.3.104
   H2O + 5-Amino-6-(5'-phosphoribitylamino)uracil → Phosphate + 4-(1-D-Ribitylamino)-5-aminouracil  (cytosol)

44. riboflavin synthase, EC 2.5.1.78, 2.5.1.9
   3,4-dihydroxy-2-butanone 4-phosphate + 4-(1-D-Ribitylamino)-5-aminouracil → 2 H2O + Phosphate + 6,7-Dimethyl-8-(1-D-ribityl)lumazine  (cytosol)

45. riboflavin synthase(b), EC 2.5.1.9
   2 6,7-Dimethyl-8-(1-D-ribityl)lumazine → Riboflavin + 4-(1-D-Ribitylamino)-5-aminouracil  (cytosol)

46. riboflavin kinase, EC 2.7.1.26
   ATP + Riboflavin → ADP + H+ + FMN  (cytosol)

47. FMN adenylyltransferase, EC 2.7.7.2
   ATP + H+ + FMN → Diphosphate + FAD  (cytosol)

48. 3,4-Dihydroxy-2-butanone-4-phosphate synthase, EC 4.1.99.12
   D-Ribulose 5-phosphate → H+ + 3,4-dihydroxy-2-butanone 4-phosphate + Formate  (cytosol)

49. phosphopantothenoylcysteine decarboxylase, EC 4.1.1.36
   H+ + N-((R)-4-Phosphopantothenoyl)-L-cysteine → CO2 + Pantetheine 4'-phosphate  (cytosol)

50. 3-methyl-2-oxobutanoate hydroxymethyltransferase, EC 2.1.2.11
   H2O + 3-Methyl-2-oxobutanoate + 5,10-Methylenetetrahydrofolate → 5,6,7,8-Tetrahydrofolate + 2-Dehydropantoate  (cytosol)

51. 2-dehydropantoate 2-reductase, EC 1.1.1.169
   H+ + NADPH + 2-Dehydropantoate → NADP+ + (R)-Pantoate  (cytosol)

52. porphobilinogen synthase, EC 4.2.1.24
   2 5-Amino-4-oxopentanoate → H+ + 2 H2O + Porphobilinogen  (cytosol)

53. hydroxymethylbilane synthase, EC 2.5.1.61, 4.3.1.8
   H2O + 4 Porphobilinogen → 4 Ammonium + Hydroxymethylbilane  (cytosol)

54. uroporphyrinogen-III synthase, EC 4.2.1.75
   Hydroxymethylbilane → H2O + Uroporphyrinogen III  (cytosol)

55. uroporphyrinogen methyltransferase, EC 2.1.1.107
   2 S-Adenosyl-L-methionine + Uroporphyrinogen III → H+ + 2 S-Adenosyl-L-homocysteine + dihydrosirohydrochlorin  (cytosol)

56. uroporphyrinogen decarboxylase (uroporphyrinogen III), EC 4.1.1.37
   4 H+ + Uroporphyrinogen III → 4 CO2 + Coproporphyrinogen III  (cytosol)

57. coproporphyrinogen oxidase (O2 required), EC 1.3.3.3
   2 H+ + O2 + Coproporphyrinogen III → 2 CO2 + 2 H2O + Protoporphyrinogen IX  (cytosol)

58. protoporphyrinogen oxidase (aerobic), EC 1.3.3.4
   1.5 O2 + Protoporphyrinogen IX → 3 H2O + Protoporphyrin  (cytosol)

59. Ferrochelatase, EC 4.99.1.1
   Fe2+ + Protoporphyrin → 2 H+ + Protoheme  (cytosol)

60. Oxygen Independent coproporphyrinogen-III oxidase, EC 1.3.98.3, 1.3.99.22
   2 S-Adenosyl-L-methionine + Coproporphyrinogen III → 2 CO2 + 2 5'-Deoxyadenosine + 2 L-Methionine + Protoporphyrinogen IX  (cytosol)

61. pyridoxamine 5'-phosphate oxidase, EC 1.4.3.5
   O2 + H2O + Pyridoxamine 5'-phosphate → Ammonium + Hydrogen peroxide + Pyridoxal 5'-phosphate  (cytosol)

62. Octaprenyl-hydroxybenzoate decarboxylase, EC 4.1.1.98
   H+ + 3-Octaprenyl-4-hydroxybenzoate → CO2 + 2-Octaprenylphenol  (cytosol)

63. NAD kinase, EC 2.7.1.23
   ATP + NAD+ → ADP + H+ + NADP+  (cytosol)

64. adenosylcobyric acid synthase (glutamine-hydrolysing), EC 6.3.5.10
   4 ATP + 4 H2O + Adenosyl cobyrinate diamide + 4 L-Glutamine → 4 ADP + 4 H+ + 4 Phosphate + 4 L-Glutamate + Adenosyl cobyrinate hexaamide, Adenosylcobyric acid  (cytosol)

65. GTP cyclohydrolase I, EC 3.5.4.16
   H2O + GTP → H+ + Formate + 2-Amino-4-hydroxy-6-(erythro-1,2,3-trihydroxypropyl)dihydropteridine triphosphate  (cytosol)

66. Dihydroneopterin triphosphate pyrophosphatase, EC 3.6.1.67
   H2O + 2-Amino-4-hydroxy-6-(erythro-1,2,3-trihydroxypropyl)dihydropteridine triphosphate → H+ + Diphosphate + Dihydroneopterin monophosphate  (cytosol)

67. Dihydroneopterin monophosphate dephosphorylase, EC 3.6.1, 3.6.1.-
   H2O + Dihydroneopterin monophosphate → Phosphate + Dihydroneopterin  (cytosol)

Subsystem: Cofactor and Prosthetic Group Biosynthesis